One subsystem of SRR9222409.asm1 (Gibbons-Lab/2021_microbiome_course_data), a genome-scale metabolic model of an organism or community that the file does not name: 37 reactions and 27 genes.
The model file names no subsystems; reactions are grouped by the subsystem or pathway that their identifiers have in BiGG, VMH, KEGG or MetaCyc, so a group may be only a fragment of its pathway.

1. Acetylglutamate kinase, EC 2.7.2.8
   N-Acetyl-L-glutamate + ATP -> N-Acetyl-L-glutamyl 5-phosphate + ADP  (cytosol)
   Genes: k141_79_59

2. N-acetyl-g-glutamyl-phosphate reductase, EC 1.2.1.38
   N-Acetyl-L-glutamate 5-semialdehyde + NADP+ + Phosphate <-> N-Acetyl-L-glutamyl 5-phosphate + H+ + NADPH  (cytosol)
   Genes: k141_59_66

3. Acetylornithine deacetylase, EC 3.5.1.14, 3.5.1.16
   N2-Acetyl-L-ornithine + H2O -> Acetate + Ornithine  (cytosol)
   Genes: k141_82_180

4. Ornithine carbamoyltransferase, EC 2.1.3.3
   Carbamoyl phosphate + Ornithine <-> L-Citrulline + H+ + Phosphate  (cytosol)
   Genes: k141_93_211

5. Argininosuccinate synthase, EC 6.3.4.5
   L-Aspartate + ATP + L-Citrulline -> AMP + N(omega)-(L-Arginino)succinate + H+ + Diphosphate  (cytosol)
   Genes: k141_59_67 or k141_93_47

6. Argininosuccinate lyase, EC 4.3.2.1
   N(omega)-(L-Arginino)succinate <-> L-Arginine + Fumarate  (cytosol)
   Genes: k141_93_47

7. Arginine decarboxylase, EC 4.1.1.19
   L-Arginine + H+ -> Agmatine + CO2  (cytosol)
   Genes: k141_24_209

8. Agmatinase, EC 3.5.3.11
   Agmatine + H2O -> Putrescine + Urea  (cytosol)
   Genes: k141_0_73

9. Putrescine Transaminase, EC 2.6.1.29, 2.6.1.82
   2-Oxoglutarate + Putrescine -> 4-Aminobutanal + L-Glutamate  (cytosol)
   Genes: k141_42_77

10. Aminobutyraldehyde dehydrogenase, EC 1.2.1.-, 1.2.1.19, 1.2.1.3
   4-Aminobutanal + H2O + NAD+ -> 4-Aminobutanoate + 2 H+ + NADH  (cytosol)
   Genes: k141_83_163 or k141_93_203

11. 4-aminobutyrate transaminase, EC 2.6.1.19
   4-Aminobutanoate + 2-Oxoglutarate -> L-Glutamate + Succinic semialdehyde  (cytosol)
   Genes: k141_0_72 or k141_42_77

12. Acetylornithine transaminase, EC 2.6.1.11
   N2-Acetyl-L-ornithine + 2-Oxoglutarate <-> N-Acetyl-L-glutamate 5-semialdehyde + L-Glutamate  (cytosol)
   Genes: k141_0_72 or k141_59_65

13. N-acetylornithine deacetylase
   N-Acetyl-L-glutamate 5-semialdehyde + H2O -> Acetate + L-Glutamate 5-semialdehyde  (cytosol)
   Genes: k141_82_180

14. Ornithine transaminase, EC 2.6.1.13
   2-Oxoglutarate + Ornithine <-> L-Glutamate 5-semialdehyde + L-Glutamate  (cytosol)
   Genes: k141_0_72 or k141_59_65

15. Glutamate 5-kinase, EC 2.7.2.11
   ATP + L-Glutamate -> ADP + L-Glutamate 5-phosphate  (cytosol)
   Genes: k141_93_208 or k141_93_209

16. Glutamate-5-semialdehyde dehydrogenase, EC 1.2.1.41
   L-Glutamate 5-phosphate + H+ + NADPH -> L-Glutamate 5-semialdehyde + NADP+ + Phosphate  (cytosol)
   Genes: k141_93_209

17. Glutamate 5 semialdehyde dehydrogenase, EC 1.2.1.41
   L-Glutamate 5-phosphate + H+ + NADH -> L-Glutamate 5-semialdehyde + NAD+ + Phosphate  (cytosol)
   Genes: k141_93_209

18. Succinate-semialdehyde dehydrogenase (NAD), EC 1.2.1.16, 1.2.1.24
   H2O + NAD+ + Succinic semialdehyde -> 2 H+ + NADH + Succinate  (cytosol)
   Genes: k141_83_163

19. Succinate-semialdehyde dehydrogenase (NADP), EC 1.2.1.16, 1.2.1.79
   H2O + NADP+ + Succinic semialdehyde -> 2 H+ + NADPH + Succinate  (cytosol)
   Genes: k141_83_163

20. Spermidine synthase, EC 2.5.1.16
   S-Adenosylmethioninamine + Putrescine -> 5-Methylthioadenosine + H+ + Spermidine  (cytosol)

21. 5  methylthioadenosine phosphorylase, EC 2.4.2.28
   5-Methylthioadenosine + Phosphate -> 5-Methylthio-5-deoxy-D-ribose 1-phosphate + Adenine  (cytosol)
   Genes: k141_24_100

22. 5-methylthioribose-1-phosphate isomerase, EC 5.3.1.23
   5-Methylthio-5-deoxy-D-ribose 1-phosphate <-> 5-Methylthio-5-deoxy-D-ribulose 1-phosphate  (cytosol)
   Genes: k141_93_227

23. 5-Methylthio-5-deoxy-D-ribulose 1-phosphate dehydratase, EC 4.2.1.109
   5-Methylthio-5-deoxy-D-ribulose 1-phosphate -> 2,3-diketo-5-methylthio-1-phosphopentane + H2O  (cytosol)

24. L Arginine pyruvate transaminase, EC 2.6.1.84
   L-Arginine + Pyruvate <-> 2-Oxoarginine + L-Alanine  (cytosol)
   Genes: k141_102_8

25. Ornithine Decarboxylase, EC 4.1.1.17
   H+ + Ornithine -> CO2 + Putrescine  (cytosol)
   Genes: k141_83_238

26. Ornithine cyclodeaminase, EC 4.3.1.12
   Ornithine <-> Ammonium + L-Proline  (cytosol)

27. Proline oxidase  L proline  NAD, EC 1.5.1.2, 1.5.99.8
   NAD+ + L-Proline -> 1-Pyrroline-5-carboxylate + 2 H+ + NADH  (cytosol)
   Genes: k141_93_202

28. 1-pyrroline-5-carboxylate dehydrogenase, EC 1.2.1.88, 1.5.1.12
   1-Pyrroline-5-carboxylate + 2 H2O + NAD+ -> L-Glutamate + H+ + NADH  (cytosol)
   Genes: k141_93_203

29. Pyrroline-5-carboxylate reductase, EC 1.5.1.2
   1-Pyrroline-5-carboxylate + 2 H+ + NADPH -> NADP+ + L-Proline  (cytosol)
   Genes: k141_93_201

30. Proline dehydrogenase, EC 1.5.-.-, 1.5.99.8
   FAD + L-Proline -> 1-Pyrroline-5-carboxylate + FADH2 + H+  (cytosol)
   Genes: k141_93_203

31. Adenosylmethionine decarboxylase, EC 4.1.1.50
   S-Adenosyl-L-methionine + H+ -> S-Adenosylmethioninamine + CO2  (cytosol)

32. Aminopeptidase (pro-gly)
   H2O + L-Prolinylglycine -> Glycine + L-Proline  (cytosol)
   Genes: k141_0_165

33. Carbamoyl-phosphate synthase (glutamine-hydrolysing), EC 6.3.5.5
   2 ATP + L-Glutamine + H2O + Bicarbonate -> 2 ADP + Carbamoyl phosphate + L-Glutamate + 2 H+ + Phosphate  (cytosol)
   Genes: k141_55_19 or k141_55_20 or (k141_102_67 and k141_55_19) or (k141_20_10 and k141_55_20) or (k141_55_19 and k141_55_20)

34. L hydroxyproline reductase  NADP, EC 1.5.1.12, 1.5.1.2
   L 1 Pyrroline 3 hydroxy 5 carboxylate + 2 H+ + NADPH <-> Trans 4 Hydroxy L proline + NADP+  (cytosol)
   Genes: k141_93_201

35. 5-methylthioribose kinase, EC 2.7.1.100
   5-Methylthio-D-ribose + ATP -> 5-Methylthio-5-deoxy-D-ribose 1-phosphate + ADP + H+  (cytosol)
   Genes: k141_93_227

36. L-1-pyrroline-3-hydroxy-5-carboxylate dehydrogenase, EC 1.2.1.88, 1.5.1.12
   L 1 Pyrroline 3 hydroxy 5 carboxylate + 2 H2O + NAD+ -> L erythro 4 Hydroxyglutamate + H+ + NADH  (cytosol)

37. L erythro 4 Hydroxyglutamate2 oxoglutarate aminotransferase, EC 2.6.1.23
   2-Oxoglutarate + L erythro 4 Hydroxyglutamate -> 4 Hydroxy 2 oxoglutarate + L-Glutamate  (cytosol)
   Genes: k141_102_8 or k141_83_234

Subsystem: Arginine and proline metabolism